One subsystem of AGORA2 Enterococcus faecium UAA950, a genome-scale metabolic model of Enterococcus faecium UAA950, version 2.01: 5 reactions and 6 genes.

1. hydroxymethylpyrimidine kinase (ATP), EC 2.7.1.49
   4-Amino-5-hydroxymethyl-2-methylpyrimidine + ATP → 4-Amino-2-methyl-5-phosphomethylpyrimidine + ADP + H+  (cytosol)
   Genes: UKA_RS04275

2. phosphomethylpyrimidine kinase, EC 2.7.4.7
   4-Amino-2-methyl-5-phosphomethylpyrimidine + ATP → 2-Methyl-4-amino-5-hydroxymethylpyrimidine diphosphate + ADP  (cytosol)
   Genes: 1158645.3.1209_18.peg

3. tRNA uracil 4-sulfurtransferase
   Adenylyl-[ThiS protein] + S-sulfanylcysteine-[IscS protein] + NADPH ⇌ AMP + HS-[IscS protein] + NADP+ + Thiocarboxy-[ThiS protein]  (cytosol)
   Genes: 1158645.3.2753_15.peg

4. thiazole phosphate synthesis
   ATP + L-cysteine + 1-deoxy-D-xylulose 5-phosphate + L-tyrosine → 4-Hydroxy-benzyl alcohol + 4-Methyl-5-(2-phosphoethyl)-thiazole + L-alanine + AMP + CO2 + H2O + H+ + Diphosphate  (cytosol)
   Genes: unknown genes and (UKA_RS11590 or UKA_RS10920) and unknown gene

5. Thiamin Pyrophosphokinase (Ec 2.7.6.2)
   ATP + Thiamin → AMP + H+ + Thiamine diphosphate  (cytosol)
   Genes: UKA_RS17160

Genes: UKA_RS04275, 1158645.3.1209_18.peg, 1158645.3.2753_15.peg, UKA_RS11590, UKA_RS10920, UKA_RS17160

Subsystem: Thiamine metabolism